Nucleotide salvage pathway in Escherichia coli CFT073
Subsystem of AGORA2 Escherichia coli CFT073, a genome-scale metabolic model of Escherichia coli CFT073, version 2.01. It holds 4 reactions and 6 genes.

1. Adenine Phosphoribosyltransferase (ADPT), EC 2.4.2.7, 2.4.2.8
   Adenine + 5-Phospho-alpha-D-ribose 1-diphosphate => AMP + Diphosphate  (cytosol)
   Genes: C_RS02705 or WP_000127356.1

2. Guanine Phosphoribosyltransferase (GUAPRT), EC 2.4.2.22, 2.4.2.7, 2.4.2.8
   Guanine + 5-Phospho-alpha-D-ribose 1-diphosphate => GMP + Diphosphate  (cytosol)
   Genes: C_RS00725 or C_RS01765

3. Hypoxanthine Phosphoribosyltransferase (Hypoxanthine) (HXPRT), EC 2.4.2.8
   Hypoxanthine + 5-Phospho-alpha-D-ribose 1-diphosphate => IMP + Diphosphate  (cytosol)
   Genes: C_RS00725

4. uracil phosphoribosyltransferase (UPPRT), EC 2.4.2.9
   5-Phospho-alpha-D-ribose 1-diphosphate + uracil => Diphosphate + UMP  (cytosol)
   Genes: unknown gene and (WP_001295473.1 or C_RS14325)

Genes: C_RS02705, WP_000127356.1, C_RS00725, C_RS01765, WP_001295473.1, C_RS14325